One subsystem of . (ModelSEED/MicrobiomeNotebooks), a genome-scale metabolic model of an organism or community that the file does not name: 17 reactions and 23 genes.
The model file names no subsystems; reactions are grouped by the subsystem or pathway that their identifiers have in BiGG, VMH, KEGG or MetaCyc, so a group may be only a fragment of its pathway.

1. ATP:L-aspartate 4-phosphotransferase, EC 2.7.2.4
   ATP + L-Aspartate <=> ADP + 4-Phospho-L-aspartate  (cytosol)
   Genes: OLPOLE_15505

2. L-Aspartate-4-semialdehyde:NADP+ oxidoreductase (phosphorylating), EC 1.2.1.11
   NADPH + H+ + 4-Phospho-L-aspartate => NADP + Phosphate + L-Aspartate4-semialdehyde  (cytosol)
   Genes: OLPOLE_11585

3. L-Homoserine:NAD+ oxidoreductase, EC 1.1.1.3
   NAD + L-Homoserine <=> NADH + H+ + L-Aspartate4-semialdehyde  (cytosol)
   Genes: OLPOLE_15515

4. L-Homoserine:NADP+ oxidoreductase, EC 1.1.1.3
   NADP + L-Homoserine <=> NADPH + H+ + L-Aspartate4-semialdehyde  (cytosol)
   Genes: OLPOLE_15515

5. ATP:(R)-glycerate 3-phosphotransferase, EC 2.7.1.31
   ATP + Glycerate => ADP + H+ + 3-Phosphoglycerate  (cytosol)
   Genes: OLPOLE_18730

6. 3-Phospho-D-glycerate:NAD+ 2-oxidoreductase, EC 1.1.1.95
   NAD + 3-Phosphoglycerate <=> NADH + H+ + 3-Phosphonooxypyruvate  (cytosol)
   Genes: OLPOLE_03290 or OLPOLE_05590 or OLPOLE_16550 or OLPOLE_18980 or OLPOLE_20710

7. 3-Phosphoserine:2-oxoglutarate aminotransferase, EC 2.6.1.52
   2-Oxoglutarate + phosphoserine <=> L-Glutamate + 3-Phosphonooxypyruvate  (cytosol)
   Genes: OLPOLE_16545

8. 5,10-Methylenetetrahydrofolate:glycine hydroxymethyltransferase, EC 2.1.2.1
   H2O + Glycine + 5-10-Methylenetetrahydrofolate <=> L-Serine + Tetrahydrofolate  (cytosol)
   Genes: OLPOLE_17175

9. L-serine ammonia-lyase, EC 4.2.1.13, 4.3.1.17, 4.3.1.19
   L-Serine => NH3 + Pyruvate  (cytosol)
   Genes: OLPOLE_11290 or (OLPOLE_11800 and OLPOLE_11805)

10. L-Serine:pyruvate aminotransferase, EC 2.6.1.51
   Pyruvate + L-Serine => L-Alanine + Hydroxypyruvate  (cytosol)

11. D-Glycerate:NAD+ 2-oxidoreductase, EC 1.1.1.26, 1.1.1.29, 1.1.1.81
   NAD + Glycerate <=> NADH + H+ + Hydroxypyruvate  (cytosol)
   Genes: OLPOLE_05590

12. L-serine hydro-lyase [adding 1-C-(indol-3-yl)glycerol 3-phosphate; L-tryptophan and glyceraldehyde-3-phosphate-forming], EC 4.2.1.20
   L-Serine + Indoleglycerol phosphate => H2O + L-Tryptophan + Glyceraldehyde3-phosphate  (cytosol)

13. ATP:L-homoserine O-phosphotransferase, EC 2.7.1.39
   ATP + L-Homoserine => ADP + H+ + O-Phospho-L-homoserine  (cytosol)
   Genes: OLPOLE_15510

14. O-phospho-L-homoserine phosphate-lyase (adding water;L-threonine-forming), EC 4.2.3.1, 4.2.99.2
   H2O + O-Phospho-L-homoserine => Phosphate + L-Threonine  (cytosol)
   Genes: OLPOLE_10785

15. L-threonine ammonia-lyase (2-oxobutanoate-forming), EC 4.3.1.19
   L-Threonine => NH3 + 2-Oxobutyrate  (cytosol)
   Genes: OLPOLE_11290

16. O-phospho-L-serine phosphohydrolase, EC 3.1.3.3
   H2O + phosphoserine => Phosphate + L-Serine  (cytosol)
   Genes: OLPOLE_17050

17. choline dehydrogenase, EC 1.1.1.1
   NAD + Choline <=> NADH + H+ + Betaine aldehyde  (cytosol)
   Genes: OLPOLE_03190 or OLPOLE_03725 or OLPOLE_04035 or OLPOLE_04040 or OLPOLE_06015 or OLPOLE_11885

Subsystem: Glycine, serine and threonine metabolism